AGORA2 Streptococcus parasanguinis F0405: Tetrahydrobiopterin metabolism
Organism: Streptococcus parasanguinis F0405
3 reactions and 2 genes.

- 6,7-dihydrobiopterin + H+ + NADH -> NAD+ + 5,6,7,8-tetrahydrobiopterin in the cytosol. 6, 7-Dihydropteridine Reductase (EC 1.5.1.34), encoded by HMPREF9626_RS00525.
- GTP + H2O -> 7,8-dihydroneopterin 3-triphosphate(4-) + Formate + H+ in the cytosol. GTP Cyclohydrolase I (EC 3.5.4.16), encoded by 905067.3.1416_1.peg.
- 6,7-dihydrobiopterin + H+ + NADPH -> NADP+ + 5,6,7,8-tetrahydrobiopterin in the cytosol. NADPH:6, 7-Dihydropteridine Oxidoreductase Ec:1.5.1.34, encoded by HMPREF9626_RS00525.